Isoquinoline alkaloid biosynthesis in Penicillium chrysogenum (strain ATCC 28089 / DSM 1075 / Wisconsin 54-1255)
Subsystem of Path2Models BMID000000141537, a genome-scale metabolic model of Penicillium chrysogenum (strain ATCC 28089 / DSM 1075 / Wisconsin 54-1255). It holds 7 reactions and 14 genes.
The model assigns no subsystems; reactions are grouped by the KEGG pathway of their KEGG reaction, so a group may be only a fragment of its pathway. Arrows are two-way because the pipeline did not curate directions.

1. L-tyrosine:2-oxoglutarate aminotransferase (MNXR32524_i), EC 2.6.1.1, 2.6.1.5, 2.6.1.57, 2.6.1.9
   2-oxoglutarate + L-tyrosine zwitterion <-> 3-(4-hydroxyphenyl)pyruvate + L-glutamate  (intracellular)
   Genes: Pc12g11860 or Pc22g13130 or Pc22g19440 or Pc16g12660

2. L-Tyrosine:oxygen oxidoreductase (deaminating) (MNXR14134_i), EC 1.4.3.2
   H(+) + H2O + dioxygen + L-tyrosine zwitterion <-> H(+) + NH4(+) + 3-(4-hydroxyphenyl)pyruvate + hydrogen peroxide  (intracellular)
   Genes: Pc12g11860 or Pc16g12660 or Pc22g13130 or Pc22g19440

3. 4-(2-Aminoethyl)-1,2-benzenediol:oxygen oxidoreductase(deaminating)(flavin-containing) (MNXR222_i), EC 1.4.3.21, 1.4.3.4, 1.4.3.6, 1.4.9.2
   H2O + dopamine + dioxygen <-> 3,4-dihydroxyphenylacetaldehyde + NH4(+) + hydrogen peroxide  (intracellular)
   Genes: Pc16g03430 or Pc13g03350 or Pc13g15940 or Pc16g11200 or Pc21g04560 or Pc22g14860 or Pc22g17240

4. L-tyrosine carboxy-lyase (tyramine-forming) (MNXR5171_i), EC 4.1.1.25, 4.1.1.28
   H(+) + L-tyrosine zwitterion <-> CO(2) + tyramine  (intracellular)
   Genes: Pc14g00240

5. 3,4-Dihydroxy-L-phenylalanine carboxy-lyase (MNXR159_i), EC 4.1.1.25, 4.1.1.28
   H(+) + L-dopa zwitterion <-> CO(2) + dopamine  (intracellular)
   Genes: Pc14g00240

6. Monophenol,L-dopa:oxygen oxidoreductase (MNXR15041_i), EC 1.14.13.-, 1.14.18.1
   H2O + dopamine + NAD(+) <-> H(+) + NADH(2-) + dioxygen + tyramine  (intracellular)
   Genes: Pc15g00990 or Pc22g18500

7. 1,2-Benzenediol:oxygen oxidoreductase (MNXR55970_i), EC 1.10.3.1, 1.14.18.1
   dioxygen + 2 L-tyrosine zwitterion <-> 2 L-dopa zwitterion  (intracellular)
   Genes: Pc15g00990 or Pc22g18500